# Mismatch repair - Xanthomonas oryzae pv. oryzae KACC 10331
KEGG pathway xoo03430
Organism: Xanthomonas oryzae pv. oryzae KACC 10331 (Prokaryotes > Bacteria > other Gammaproteobacteria > Xanthomonas)
Genes are placed on KEGG's reference pathway by orthology. The organism may not use every step.
Class: Genetic Information Processing > Replication and repair

[Genes]
- mutS (XOO1642): DNA mismatch repair protein [K03555]
- mutL (XOO2732): DNA mismatch repair protein MutL [K03572]
- uvrD (XOO4570): DNA helicase II [K03657; EC 5.6.2.4]
- sbcB (XOO2430): exodeoxyribonuclease I [K01141; EC 3.1.11.1]
- xseA (XOO2737): exodeoxyribonuclease VII large subunit [K03601; EC 3.1.11.6]
- xseB (XOO3298): exodeoxyribonuclease VII small subunit [K03602; EC 3.1.11.6]
- recJ (XOO2884): single-stranded-DNA-specific exonuclease [K07462; EC 3.1.-.-]
- ssb (XOO1439): single-stranded DNA binding protein [K03111]
- dnaE1 (XOO1962): DNA polymerase III alpha chain [K02337; EC 2.7.7.7]
- dnaN (XOO0002): DNA polymerase III beta chain [K02338; EC 2.7.7.7]
- dnaX (XOO1064): DNA polymerase III tau and gamma subunits [K02343; EC 2.7.7.7]
- holA (XOO3327): DNA polymerase III delta subunit [K02340; EC 2.7.7.7]
- holB (XOO0886): DNA polymerase III delta' subunit [K02341; EC 2.7.7.7]
- dnaQ (XOO1042): DNA polymerase III epsilon chain [K02342; EC 2.7.7.7]
- holC (XOO0832): DNA polymerase III holoenzyme chi subunit [K02339; EC 2.7.7.7]
- lig1 (XOO2410): DNA ligase [K01972; EC 6.5.1.2]
- Dam (XOO1046): Site-specific DNA methylase [K06223; EC 2.1.1.72]
